Phenylpropanoid biosynthesis in an organism or community that the file does not name
Subsystem of Zea_mays_SEED_model (pascalschlaepferprivate/fba_model_tests), a genome-scale metabolic model of an organism or community that the file does not name. It holds 32 reactions.
The model file names no subsystems; reactions are grouped by the subsystem or pathway that their identifiers have in BiGG, VMH, KEGG or MetaCyc, so a group may be only a fragment of its pathway.

reaction | equation | compartment | EC | gene rule | PMID
rxn01181_c0: 4 Hydroxycinnamyl aldehyde NADP plus oxidoreductase CoA hydroxycinnamoylating | NADPH + H+ + 4-Coumaroyl-CoA ⇌ NADP + CoA + p-Coumaraldehyde | cytosol_0 | 1.2.1.44 | unknown gene | -
rxn02814_c0: 4-Coumaryl alcohol:NADP+ oxidoreductase | NADPH + H+ + p-Coumaraldehyde ⇌ NADP + p-Coumaryl alcohol | cytosol_0 | 1.1.1.195 | unknown gene | -
rxn01427_c0: Caffeate CoA ligase AMP forming | ATP + CoA + Caffeate → PPi + AMP + H+ + Caffeoyl-CoA | cytosol_0 | 6.2.1.12 | unknown gene | -
rxn01429_c0: Caffeoyl CoA quinate O 3 4 dihydroxycinnamoyltransferase | Quinate + Caffeoyl-CoA → CoA + Chlorogenate | cytosol_0 | 2.3.1.133, 2.3.1.99, 3.1.2.- | unknown gene | -
rxn23803_c0: RXN-2621 | Caffeoyl-CoA + Shikimate → CoA + (3R,4R,5R)-5-{[(2E)-3-(3,4-dihydroxyphenyl)prop-2-enoyl]oxy}-3,4-dihydroxycyclohex-1-ene-1-carboxylate | cytosol_0 | 3.1.2.- | unknown gene | -
rxn01613_c0: trans-Cinnamate:CoA ligase (AMP-forming) | ATP + CoA + (E)-Cinnamate → PPi + AMP + H+ + Cinnamoyl-CoA | cytosol_0 | 6.2.1.-, 6.2.1.12 | unknown gene | -
rxn01743_c0: 4-Coumaroyl-CoA:shikimate O-(hydroxycinnamoyl)transferase | 4-Coumaroyl-CoA + Shikimate → CoA + 4-Coumaroylshikimate | cytosol_0 | 2.3.1.133 | unknown gene | -
rxn23801_c0: RXN-2581 | NADPH + O2 + H+ + 4-Coumaroylshikimate → H2O + NADP + (3R,4R,5R)-5-{[(2E)-3-(3,4-dihydroxyphenyl)prop-2-enoyl]oxy}-3,4-dihydroxycyclohex-1-ene-1-carboxylate | cytosol_0 | 1.14.13.36 | unknown gene | -
rxn01887_w0: coniferyl alcohol:NADP+ oxidoreductase | NADP + Coniferol ⇌ NADPH + H+ + Ferulaldehyde | cell_Wall_0 | 1.1.1.194, 1.1.1.195 | unknown gene | -
rxn02414_c0: S Adenosyl L methionine 3 4 dihydroxy trans cinnamate 3 O methyltransferase | S-Adenosyl-L-methionine + Caffeate ⇌ S-Adenosyl-homocysteine + H+ + Ferulate | cytosol_0 | 2.1.1.68 | unknown gene | -
rxn01712_c0: S Adenosyl L methionine 3 4 dihydroxy trans cinnamate 3 O methyltransferase | S-Adenosyl-L-methionine + 5-Hydroxyferulate ⇌ S-Adenosyl-homocysteine + H+ + Sinapate | cytosol_0 | 2.1.1.68 | unknown gene | -
rxn04430_c0: S adenosyl L methionine 3 4 dihydroxy trans cinnamate 3 O methyltransferase | S-Adenosyl-L-methionine + 5-Hydroxyconiferaldehyde ⇌ S-Adenosyl-homocysteine + H+ + Sinapaldehyde | cytosol_0 | 2.1.1.68 | unknown gene | -
rxn02758_c0: Sinapyl alcohol:NADP+ oxidoreductase | NADPH + H+ + Sinapaldehyde ⇌ NADP + Sinapyl alcohol | cytosol_0 | 1.1.1.195 | unknown gene | -
rxn02575_c0: UDPglucose:coniferyl-alcohol 4'-beta-D-glucosyltransferase | UDP-glucose + Sinapyl alcohol ⇌ UDP + Syringin | cytosol_0 | 2.4.1.111 | unknown gene | -
rxn05143_c0: sinapoyl aldehyde:NADP oxidoreductase | H2O + NADP + Sinapaldehyde ⇌ NADPH + 2 H+ + Sinapate | cytosol_0 | 1.2.1.68 | unknown gene | -
rxn01571_c0: Ferulate:CoA ligase (AMP-forming) | ATP + CoA + Ferulate → PPi + AMP + H+ + Feruloyl-CoA | cytosol_0 | 6.2.1.12, 6.2.1.34 | unknown gene | -
rxn01570_c0: Coniferyl aldehyde NADP plus oxidoreductase CoA feruloylating | NADP + CoA + Ferulaldehyde ⇌ NADPH + H+ + Feruloyl-CoA | cytosol_0 | 1.2.1.44 | unknown gene | -
rxn02554_c0: rxn02554 | NADPH + O2 + H+ + Ferulate → H2O + NADP + 5-Hydroxyferulate | cytosol_0 | 1.14.13.- | unknown gene | -
rxn03970_c0: Coniferyl aldehyde:NAD oxidoreductase | H2O + NAD + Ferulaldehyde ⇌ NADH + 2 H+ + Ferulate | cytosol_0 | 1.2.1.68 | unknown gene | -
rxn03971_c0: Coniferyl aldehyde:NADP oxidoreductase | H2O + NADP + Ferulaldehyde ⇌ NADPH + 2 H+ + Ferulate | cytosol_0 | 1.2.1.68 | unknown gene | -
rxn02554_r0: rxn02554 | NADPH + O2 + H+ + Ferulate → H2O + NADP + 5-Hydroxyferulate | endoplasmic_Reticulum_0 | 1.14.13.- | unknown gene | -
rxn02758_w0: Sinapyl alcohol:NADP+ oxidoreductase | NADPH + H+ + Sinapaldehyde ⇌ NADP + Sinapyl alcohol | cell_Wall_0 | 1.1.1.195 | unknown gene | -
rxn02814_w0: 4-Coumaryl alcohol:NADP+ oxidoreductase | NADPH + H+ + p-Coumaraldehyde ⇌ NADP + p-Coumaryl alcohol | cell_Wall_0 | 1.1.1.195 | unknown gene | -
rxn03016_r0: trans 5 O 4 coumaroyl D quinate NADPH oxygen oxidoreductase 3 hydorxylating r0 | NADPH + O2 + H+ + p-Coumaroyl quinic acid → H2O + NADP + Chlorogenate | endoplasmic_Reticulum_0 | 1.14.13.36 | unknown gene | -
rxn04426_r0: rxn04426 | NADPH + O2 + H+ + Ferulaldehyde → H2O + NADP + 5-Hydroxyconiferaldehyde | endoplasmic_Reticulum_0 | 1.14.13.- | unknown gene | -
rxn05136_c0: p-coumaroyl-CoA:quinate hydroxycinnamoyltransferase | 4-Coumaroyl-CoA + Quinate → CoA + p-Coumaroyl quinic acid | cytosol_0 | 2.3.1.133 | unknown gene | -
rxn03016_c0: trans 5 O 4 coumaroyl D quinate NADPH oxygen oxidoreductase 3 hydorxylating | NADPH + O2 + H+ + p-Coumaroyl quinic acid → H2O + NADP + Chlorogenate | cytosol_0 | 1.14.13.36 | unknown gene | -
rxn23801_r0: RXN-2581 | NADPH + O2 + H+ + 4-Coumaroylshikimate → H2O + NADP + (3R,4R,5R)-5-{[(2E)-3-(3,4-dihydroxyphenyl)prop-2-enoyl]oxy}-3,4-dihydroxycyclohex-1-ene-1-carboxylate | endoplasmic_Reticulum_0 | 1.14.13.36 | unknown gene | -
rxn01887_c0: coniferyl alcohol:NADP+ oxidoreductase | NADP + Coniferol ⇌ NADPH + H+ + Ferulaldehyde | cytosol_0 | 1.1.1.194, 1.1.1.195 | unknown gene | -
rxn04426_c0: rxn04426 | NADPH + O2 + H+ + Ferulaldehyde → H2O + NADP + 5-Hydroxyconiferaldehyde | cytosol_0 | 1.14.13.- | unknown gene | -
rxn01888_c0: UDPglucose:coniferyl-alcohol 4'-beta-D-glucosyltransferase | UDP-glucose + Coniferol ⇌ UDP + Coniferin | cytosol_0 | 2.4.1.111 | unknown gene | -
rxn15348_c0: Coniferin beta D glucosidase | H2O + Coniferin → beta-D-Glucose + Coniferol | cytosol_0 | 3.2.1.126 | unknown gene | -